Fatty acid synthesis in an organism or community that the file does not name
Subsystem of IFFL_catalytic_stage2 (tkn-tub/bioelectrodynamics), a genome-scale metabolic model of an organism or community that the file does not name. It holds 144 reactions.
The model file names no subsystems; reactions are grouped by the subsystem or pathway that their identifiers have in BiGG, VMH, KEGG or MetaCyc, so a group may be only a fragment of its pathway.

1. Fatty-Acid- Coenzyme A Ligase (Tetradecanoate) (FACOAL140i), EC 6.2.1.3
   ATP + CoA + Tetradecanoic Acid → AMP + Diphosphate + Myristoyl Coenzyme A  (cytosol)

2. C160 Fatty Acid Activation (FACOAL160i), EC 6.2.1.3
   ATP + CoA + Hexadecanoate (N-C16:0) → AMP + Palmitoyl Coenzyme A (N-C16:0 Coenzyme A) + Diphosphate  (cytosol)

3. Very-Long-Chain 3-Oxoacyl Coenzyme A Synthase (HMR_2190), EC 2.3.1.199
   H+ + Malonyl Coenzyme A + Palmitoyl Coenzyme A (N-C16:0 Coenzyme A) → 3-Oxooctadecanoyl Coenzyme A + CO2 + CoA  (cytosol)

4. RE0581 (RE0581C), EC 1.1.1.2
   3-Oxooctadecanoyl Coenzyme A + H+ + NADPH ⇌ 3-Hydroxyoctadecanoyl Coenzyme A + NADP+  (cytosol)

5. Very-Long-Chain (3R)-3-Hydroxyacyl Coenzyme A Dehydratase (HMR_2193), EC 4.2.1.134
   3-Hydroxyoctadecanoyl Coenzyme A → H2O + (2E)-Octadecenoyl Coenzyme A  (cytosol)

6. C180 Fatty Acid Activation (FACOAL180i), EC 6.2.1.3
   ATP + CoA + Octadecanoate (N-C18:0) → AMP + Diphosphate + Stearoyl Coenzyme A (N-C18:0 Coenzyme A)  (cytosol)

7. RE0565 (RE0565C), EC 2.3.1.199
   H+ + Malonyl Coenzyme A + Stearoyl Coenzyme A (N-C18:0 Coenzyme A) → 3-Oxoeicosanoyl Coenzyme A + CO2 + CoA  (cytosol)

8. RE0566 (RE0566C)
   3-Oxoeicosanoyl Coenzyme A + H+ + NADPH ⇌ 3-Hydroxyeicosanoyl Coenzyme A + NADP+  (cytosol)

9. RE0567 (RE0567C)
   3-Hydroxyeicosanoyl Coenzyme A ⇌ (2E)-Eicosenoyl Coenzyme A + H2O  (cytosol)

10. RE0568 (RE0568C)
   (2E)-Eicosenoyl Coenzyme A + H+ + NADPH ⇌ Arachidoyl Coenzyme A + NADP+  (cytosol)

11. RE0569 (RE0569C)
   Arachidoyl Coenzyme A + H+ + Malonyl Coenzyme A → 3-Oxodocosanoyl Coenzyme A + CO2 + CoA  (cytosol)

12. RE0570 (RE0570C), EC 1.1.1.330
   3-Oxodocosanoyl Coenzyme A + H+ + NADPH ⇌ 3-Hydroxydocosanoyl Coenzyme A + NADP+  (cytosol)

13. RE0571 (RE0571C), EC 4.2.1.134
   3-Hydroxydocosanoyl Coenzyme A ⇌ (2E)-Docosenoyl Coenzyme A + H2O  (cytosol)

14. Very-Long-Chain Enoyl Coenzyme A Reductase (HMR_2210), EC 1.3.1.93
   (2E)-Docosenoyl Coenzyme A + H+ + NADPH → Docosanoyl Coenzyme A + NADP+  (cytosol)

15. Very-Long-Chain 3-Oxoacyl Coenzyme A Synthase (HMR_2211), EC 2.3.1.199
   Docosanoyl Coenzyme A + H+ + Malonyl Coenzyme A → 3-Oxotetracosanoyl Coenzyme A + CO2 + CoA  (cytosol)

16. RE0574 (RE0574C), EC 1.1.1.330
   3-Oxotetracosanoyl Coenzyme A + H+ + NADPH ⇌ 3-Hydroxytetracosanoyl Coenzyme A + NADP+  (cytosol)

17. RE0575 (RE0575C)
   3-Hydroxytetracosanoyl Coenzyme A ⇌ (2E)-Tetracosenoyl Coenzyme A + H2O  (cytosol)

18. RE0576 (RE0576C)
   (2E)-Tetracosenoyl Coenzyme A + H+ + NADPH ⇌ NADP+ + Tetracosanoyl Coenzyme A  (cytosol)

19. Very-Long-Chain 3-Oxoacyl Coenzyme A Synthase (HMR_2215), EC 2.3.1.199
   H+ + Malonyl Coenzyme A + Tetracosanoyl Coenzyme A → 3-Oxohexacosyl Coenzyme A + CO2 + CoA  (cytosol)

20. Very-Long-Chain 3-Oxoacyl Coenzyme A Reductase (HMR_2217), EC 1.1.1.330
   3-Oxohexacosyl Coenzyme A + H+ + NADPH → 3-Hydroxyhexacosanoyl Coenzyme A + NADP+  (cytosol)

21. Very-Long-Chain (3R)-3-Hydroxyacyl Coenzyme A Dehydratase (HMR_2218), EC 4.2.1.134
   3-Hydroxyhexacosanoyl Coenzyme A → (2E)-Hexacosenoyl Coenzyme A + H2O  (cytosol)

22. Very-Long-Chain Enoyl Coenzyme A Reductase (HMR_2219), EC 1.3.1.93
   (2E)-Hexacosenoyl Coenzyme A + H+ + NADPH → Hexacosanoyl Coenzyme A + NADP+  (cytosol)

23. C181 Fatty Acid Activation (FACOAL181i), EC 6.2.1.3
   ATP + CoA + Octadecenoate (N-C18:1) → AMP + Octadecenoyl Coenzyme A (N-C18:1 Coenzyme A) + Diphosphate  (cytosol)

24. RE3224 (RE3224C)
   H+ + Malonyl Coenzyme A + Octadecenoyl Coenzyme A (N-C18:1 Coenzyme A) → 3-Oxo-11-Cis-Eicosenoyl Coenzyme A + CO2 + CoA  (cytosol)

25. RE3227 (RE3227C)
   3-Oxo-11-Cis-Eicosenoyl Coenzyme A + H+ + NADPH ⇌ 3(S)-Hydroxy-11-Cis-Eicosenoyl Coenzyme A + NADP+  (cytosol)

26. RE3228 (RE3228C)
   3(S)-Hydroxy-11-Cis-Eicosenoyl Coenzyme A ⇌ Trans,Cis-2,11-Eicosadienoyl Coenzyme A + H2O  (cytosol)

27. RE3229 (RE3229C)
   Trans,Cis-2,11-Eicosadienoyl Coenzyme A + H+ + NADPH ⇌ 11Z-Eicosenoyl Coenzyme A + NADP+  (cytosol)

28. RE3225 (RE3225C)
   11Z-Eicosenoyl Coenzyme A + H+ + Malonyl Coenzyme A → 3-Oxo-13Cis-Docosenoyl Coenzyme A + CO2 + CoA  (cytosol)

29. RE3230 (RE3230C)
   3-Oxo-13Cis-Docosenoyl Coenzyme A + H+ + NADPH ⇌ 3(S)-Hydroxy-13Cis-Docosenoyl Coenzyme A + NADP+  (cytosol)

30. RE3231 (RE3231C)
   3(S)-Hydroxy-13Cis-Docosenoyl Coenzyme A ⇌ Trans,Cis-2,13-Docosadienoyl Coenzyme A + H2O  (cytosol)

31. RE3232 (RE3232C)
   Trans,Cis-2,13-Docosadienoyl Coenzyme A + H+ + NADPH ⇌ Docosenoyl Coenzyme A + NADP+  (cytosol)

32. RE3226 (RE3226C)
   Docosenoyl Coenzyme A + H+ + Malonyl Coenzyme A → 3-Oxo-Cis-15-Tetracosaenoyl Coenzyme A + CO2 + CoA  (cytosol)

33. RE3234 (RE3234C)
   3-Oxo-Cis-15-Tetracosaenoyl Coenzyme A + H+ + NADPH ⇌ 3(S)-Hydroxy-Cis-15-Tetracosaenoyl Coenzyme A + NADP+  (cytosol)

34. RE3235 (RE3235C), EC 1.1.1.35
   3(S)-Hydroxy-Cis-15-Tetracosaenoyl Coenzyme A ⇌ Trans,Cis-2,15-Tetracosadienoyl Coenzyme A + H2O  (cytosol)

35. RE3236 (RE3236C)
   Trans,Cis-2,15-Tetracosadienoyl Coenzyme A + H+ + NADPH ⇌ NADP+ + Cis-15-Tetracosenoyl Coenzyme A  (cytosol)

36. Very-Long-Chain 3-Oxoacyl Coenzyme A Synthase (HMR_2332), EC 2.3.1.199
   H+ + Malonyl Coenzyme A + Cis-15-Tetracosenoyl Coenzyme A → 3-Oxo-Hexacosenoyl Coenzyme A + CO2 + CoA  (cytosol)

37. Very-Long-Chain 3-Oxoacyl Coenzyme A Reductase (HMR_2334), EC 1.1.1.330
   3-Oxo-Hexacosenoyl Coenzyme A + H+ + NADPH → 3(S)-Hydroxy-Hexacosenoyl Coenzyme A + NADP+  (cytosol)

38. Very-Long-Chain (3R)-3-Hydroxyacyl Coenzyme A Dehydratase (HMR_2336), EC 4.2.1.134
   3(S)-Hydroxy-Hexacosenoyl Coenzyme A → Trans,Cis-2,17-Hexacosadienoyl Coenzyme A + H2O  (cytosol)

39. Very-Long-Chain Enoyl Coenzyme A Reductase (HMR_2338), EC 1.3.1.93
   Trans,Cis-2,17-Hexacosadienoyl Coenzyme A + H+ + NADPH → 17Z-Hexacosenoyl Coenzyme A + NADP+  (cytosol)

40. RE3237 (RE3237C), EC 1.3.99.3
   H2O + Cis-15-Tetracosenoyl Coenzyme A ⇌ CoA + H+ + Nervonic Acid  (cytosol)

41. RE3239 (RE3239C), EC 1.3.99.3
   Docosenoyl Coenzyme A + H2O ⇌ CoA + 13-Docosenoate + H+  (cytosol)

42. Long-Chain-Fatty-Acid Coenzyme A Ligase (HMR_0319), EC 6.2.1.3
   ATP + CoA + 13-Docosenoate → Docosenoyl Coenzyme A + AMP + Diphosphate  (cytosol)

43. RE3238 (RE3238C), EC 1.3.99.3
   11Z-Eicosenoyl Coenzyme A + H2O ⇌ 11-Cis-Eicosenoate + CoA + H+  (cytosol)

44. Long-Chain-Fatty-Acid Coenzyme A Ligase (HMR_0293), EC 6.2.1.3
   11-Cis-Eicosenoate + ATP + CoA → 11Z-Eicosenoyl Coenzyme A + AMP + Diphosphate  (cytosol)

45. RE3244 (RE3244C), EC 5.1.99.4
   Trans,Cis-2,9-Octadecadienoyl Coenzyme A + H+ + NADPH ⇌ NADP+ + Octadecenoyl Coenzyme A (N-C18:1 Coenzyme A)  (cytosol)

46. Carboxylic Acid:Coa Ligase (AMP-Forming) (HMR_0156), EC 6.2.1.2
   ATP + Butyrate + CoA → AMP + Butanoyl Coenzyme A + Diphosphate  (cytosol)

47. Butyrate Coenzyme A Ligase (HMR_0165), EC 6.2.1.2
   Valeric Acid + ATP + CoA → Pentanoyl Coenzyme A + AMP + Diphosphate  (cytosol)

48. Butyrate Coenzyme A Ligase (HMR_0168), EC 6.2.1.2
   ATP + Caproic Acid + CoA → AMP + Hexanoyl Coenzyme A (N-C6:0Coenzyme A) + Diphosphate  (cytosol)

49. Butyrate Coenzyme A Ligase (HMR_0171), EC 6.2.1.2
   Heptylic Acid + ATP + CoA → Heptanoyl Coenzyme A + AMP + Diphosphate  (cytosol)

50. Butyrate Coenzyme A Ligase (HMR_0177), EC 6.2.1.2
   Nonanoic Acid + ATP + CoA → Nonanoyl Coenzyme A + AMP + Diphosphate  (cytosol)

51. Butyrate Coenzyme A Ligase (HMR_0184), EC 6.2.1.2
   Undecylic Acid + ATP + CoA → Undecanoyl Coenzyme A + AMP + Diphosphate  (cytosol)

52. Long-Chain-Fatty-Acid Coenzyme A Ligase (HMR_0192), EC 6.2.1.3
   Tridecanoic Acid + ATP + CoA → Tridecanoyl Coenzyme A + AMP + Diphosphate  (cytosol)

53. Long-Chain-Fatty-Acid Coenzyme A Ligase (HMR_0200), EC 6.2.1.3
   ATP + CoA + 9E-Tetradecenoic Acid (N-C14:1) → 9E-Tetradecenoyl Coenzyme A + AMP + Diphosphate  (cytosol)

54. Long-Chain-Fatty-Acid Coenzyme A Ligase (HMR_0204), EC 6.2.1.3
   7Z-Tetradecenoic Acid + ATP + CoA → Cis-Myrist-7-Enoyl Coenzyme A + AMP + Diphosphate  (cytosol)

55. Long-Chain-Fatty-Acid Coenzyme A Ligase (HMR_0209), EC 6.2.1.3
   5Z-Tetradecenoic Acid + ATP + CoA → 5Z-Tetradecenoyl Coenzyme A + AMP + Diphosphate  (cytosol)

56. Long-Chain-Fatty-Acid Coenzyme A Ligase (HMR_0233), EC 6.2.1.3
   7Z-Hexadecenoic Acid + ATP + CoA → 7Z-Hexadecenoyl Coenzyme A + AMP + Diphosphate  (cytosol)

57. Long-Chain-Fatty-Acid Coenzyme A Ligase (HMR_0241), EC 6.2.1.3
   10Z-Heptadecenoic Acid + ATP + CoA → 10Z-Heptadecenoyl Coenzyme A + AMP + Diphosphate  (cytosol)

58. Long-Chain-Fatty-Acid Coenzyme A Ligase (HMR_0245), EC 6.2.1.3
   9Z-Heptadecenoic Acid + ATP + CoA → 9Z-Heptadecenoyl Coenzyme A + AMP + Diphosphate  (cytosol)

59. Long-Chain-Fatty-Acid Coenzyme A Ligase (HMR_0255), EC 6.2.1.3
   13Z-Octadecenoic Acid + ATP + CoA → 13Z-Octadecenoyl Coenzyme A + AMP + Diphosphate  (cytosol)

60. Long-Chain-Fatty-Acid Coenzyme A Ligase (HMR_0267), EC 6.2.1.3
   ATP + CoA + (9E)-Octadecenoic Acid → 9E-Octadecenoic Acid + AMP + Diphosphate  (cytosol)

61. Long-Chain-Fatty-Acid Coenzyme A Ligase (HMR_0271), EC 6.2.1.3
   7Z-Octadecenoic Acid + ATP + CoA → 13Z-Octadecenoyl Coenzyme A + AMP + Diphosphate  (cytosol)

62. Long-Chain-Fatty-Acid Coenzyme A Ligase (HMR_0279), EC 6.2.1.3
   Nonadecanoic Acid + ATP + CoA → Nonadecanoyl Coenzyme A + AMP + Diphosphate  (cytosol)

63. Very-Long-Chain 3-Oxoacyl Coenzyme A Synthase (HMR_2263), EC 2.3.1.199
   Nonadecanoyl Coenzyme A + H+ + Malonyl Coenzyme A → 3-Oxoheneicosanoyl Coenzyme A + CO2 + CoA  (cytosol)

64. Very-Long-Chain 3-Oxoacyl Coenzyme A Reductase (HMR_2264), EC 1.1.1.330
   3-Oxoheneicosanoyl Coenzyme A + H+ + NADPH → 3-Hydroxyheneicosanoyl Coenzyme A + NADP+  (cytosol)

65. Very-Long-Chain (3R)-3-Hydroxyacyl Coenzyme A Dehydratase (HMR_2265), EC 4.2.1.134
   3-Hydroxyheneicosanoyl Coenzyme A → (2E)-Heneicosenoyl Coenzyme A + H2O  (cytosol)

66. Very-Long-Chain Enoyl Coenzyme A Reductase (HMR_2266), EC 1.3.1.93
   (2E)-Heneicosenoyl Coenzyme A + H+ + NADPH → Heneicosanoyl Coenzyme A + NADP+  (cytosol)

67. Very-Long-Chain 3-Oxoacyl Coenzyme A Synthase (HMR_2267), EC 2.3.1.199
   Heneicosanoyl Coenzyme A + H+ + Malonyl Coenzyme A → 3-Oxotricosanoyl Coenzyme A + CO2 + CoA  (cytosol)

68. Very-Long-Chain 3-Oxoacyl Coenzyme A Reductase (HMR_2268), EC 1.1.1.330
   3-Oxotricosanoyl Coenzyme A + H+ + NADPH → 3-Hydroxytricosanoyl Coenzyme A + NADP+  (cytosol)

69. Very-Long-Chain (3R)-3-Hydroxyacyl Coenzyme A Dehydratase (HMR_2269), EC 4.2.1.134
   3-Hydroxytricosanoyl Coenzyme A → (2E)-Tricosenoyl Coenzyme A + H2O  (cytosol)

70. Very-Long-Chain Enoyl Coenzyme A Reductase (HMR_2270), EC 1.3.1.93
   (2E)-Tricosenoyl Coenzyme A + H+ + NADPH → Tricosanoyl Coenzyme A + NADP+  (cytosol)

71. Long-Chain-Fatty-Acid Coenzyme A Ligase (HMR_0289), EC 6.2.1.3
   13Z-Eicosenoic Acid + ATP + CoA → 13Z-Eicosenoyl Coenzyme A + AMP + Diphosphate  (cytosol)

72. Long-Chain-Fatty-Acid Coenzyme A Ligase (HMR_0297), EC 6.2.1.3
   9Z-Eicosenoic Acid + ATP + CoA → 9Z-Eicosenoyl Coenzyme A + AMP + Diphosphate  (cytosol)

73. Very-Long-Chain 3-Oxoacyl Coenzyme A Synthase (HMR_2353), EC 2.3.1.199
   9Z-Eicosenoyl Coenzyme A + H+ + Malonyl Coenzyme A → 3-Oxo-11Cis-Docosenoyl Coenzyme A + CO2 + CoA  (cytosol)

74. Very-Long-Chain 3-Oxoacyl Coenzyme A Reductase (HMR_2354), EC 1.1.1.330
   3-Oxo-11Cis-Docosenoyl Coenzyme A + H+ + NADPH → 3(S)-Hydroxy-11Cis-Docosenoyl Coenzyme A + NADP+  (cytosol)

75. Very-Long-Chain (3R)-3-Hydroxyacyl Coenzyme A Dehydratase (HMR_2355), EC 4.2.1.134
   3(S)-Hydroxy-11Cis-Docosenoyl Coenzyme A → Trans,Cis-2,11-Docosadienoyl Coenzyme A + H2O  (cytosol)

76. Very-Long-Chain Enoyl Coenzyme A Reductase (HMR_2356), EC 1.3.1.93
   Trans,Cis-2,11-Docosadienoyl Coenzyme A + H+ + NADPH → 11Z-Docosenoyl Coenzyme A + NADP+  (cytosol)

77. Long-Chain-Fatty-Acid Coenzyme A Ligase (HMR_0301), EC 6.2.1.3
   8Z,11Z-Eicosadienoic Acid + ATP + CoA → 8Z,11Z-Eicosadienoyl Coenzyme A + AMP + Diphosphate  (cytosol)

78. Long-Chain-Fatty-Acid Coenzyme A Ligase (HMR_0305), EC 6.2.1.3
   5Z,8Z,11Z-Eicosatrienoic Acid + ATP + CoA → 5Z,8Z,11Z-Eicosatrienoyl Coenzyme A + AMP + H+ + Diphosphate  (cytosol)

79. Long-Chain-Fatty-Acid Coenzyme A Ligase (HMR_0309), EC 6.2.1.3
   Heneicosanoic Acid + ATP + CoA → Heneicosanoyl Coenzyme A + AMP + Diphosphate  (cytosol)

80. Long-Chain-Fatty-Acid Coenzyme A Ligase (HMR_0323), EC 6.2.1.3
   11Z-Docosenoic Acid + ATP + CoA → 11Z-Docosenoyl Coenzyme A + AMP + Diphosphate  (cytosol)

81. Long-Chain-Fatty-Acid Coenzyme A Ligase (HMR_0327), EC 6.2.1.3
   Tricosanoic Acid + ATP + CoA → Tricosanoyl Coenzyme A + AMP + Diphosphate  (cytosol)

82. Long-Chain-Fatty-Acid Coenzyme A Ligase (HMR_0345), EC 6.2.1.3
   17Z-Hexacosenoic Acid + ATP + CoA → 17Z-Hexacosenoyl Coenzyme A + AMP + Diphosphate  (cytosol)

83. Long-Chain-Fatty-Acid Coenzyme A Ligase (HMR_0381), EC 6.2.1.3
   11Z,14Z,17Z-Eicosatrienoic Acid + ATP + CoA → 11Z,14Z,17Z-Eicosatrienoyl Coenzyme A + AMP + Diphosphate  (cytosol)

84. Very-Long-Chain 3-Oxoacyl Coenzyme A Synthase (HMR_2540), EC 2.3.1.199
   11Z,14Z,17Z-Eicosatrienoyl Coenzyme A + H+ + Malonyl Coenzyme A → 3-Oxo-Docosa-13,16,19-All-Cis-Trienoyl Coenzyme A + CO2 + CoA  (cytosol)

85. Very-Long-Chain 3-Oxoacyl Coenzyme A Reductase (HMR_2541), EC 1.1.1.330
   3-Oxo-Docosa-13,16,19-All-Cis-Trienoyl Coenzyme A + H+ + NADPH → 3(S)-Hydroxy-Docosa-13,16,19-All-Cis-Trienoyl Coenzyme A + NADP+  (cytosol)

86. Very-Long-Chain (3R)-3-Hydroxyacyl Coenzyme A Dehydratase (HMR_2542), EC 4.2.1.134
   3(S)-Hydroxy-Docosa-13,16,19-All-Cis-Trienoyl Coenzyme A → Trans,Cis,Cis,Cis-2,13,16,19-Docosatetraenoyl Coenzyme A + H2O  (cytosol)

87. Very-Long-Chain Enoyl Coenzyme A Reductase (HMR_2543), EC 1.3.1.93
   Trans,Cis,Cis,Cis-2,13,16,19-Docosatetraenoyl Coenzyme A + H+ + NADPH → 13Z,16Z,19Z-Docosatrienoyl Coenzyme A + NADP+  (cytosol)

88. Long-Chain-Fatty-Acid Coenzyme A Ligase (HMR_0385), EC 6.2.1.3
   13Z,16Z,19Z-Docosatrienoic Acid + ATP + CoA → 13Z,16Z,19Z-Docosatrienoyl Coenzyme A + AMP + Diphosphate  (cytosol)

89. Long-Chain-Fatty-Acid Coenzyme A Ligase (HMR_0389), EC 6.2.1.3
   10Z,13Z,16Z,19Z-Docosatetraenoic Acid + ATP + CoA → 10Z,13Z,16Z,19Z-Docosatetraenoyl Coenzyme A + AMP + Diphosphate  (cytosol)

90. Long-Chain-Fatty-Acid Coenzyme A Ligase (HMR_0393), EC 6.2.1.3
   12Z,15Z,18Z,21Z-Tetracosatetraenoic Acid + ATP + CoA → 12Z,15Z,18Z,21Z-Tetracosatetraenoyl Coenzyme A + AMP + Diphosphate  (cytosol)

91. Long-Chain-Fatty-Acid Coenzyme A Ligase (HMR_0429), EC 6.2.1.3
   11Z,14Z-Eicosadienoic Acid + ATP + CoA → (11Z,14Z)-Icosadienoyl Coenzyme A + AMP + Diphosphate  (cytosol)

92. Very-Long-Chain 3-Oxoacyl Coenzyme A Synthase (HMR_2433), EC 2.3.1.199
   (11Z,14Z)-Icosadienoyl Coenzyme A + H+ + Malonyl Coenzyme A → 3-Oxodocasa-Cis,Cis-13,16-Dienoyl Coenzyme A + CO2 + CoA  (cytosol)

93. Very-Long-Chain 3-Oxoacyl Coenzyme A Reductase (HMR_2434), EC 1.1.1.330
   3-Oxodocasa-Cis,Cis-13,16-Dienoyl Coenzyme A + H+ + NADPH → (3S)-Hydroxy-Docasa-Cis,Cis-13,16-Dienoyl Coenzyme A + NADP+  (cytosol)

94. Very-Long-Chain (3R)-3-Hydroxyacyl Coenzyme A Dehydratase (HMR_2435), EC 4.2.1.134
   (3S)-Hydroxy-Docasa-Cis,Cis-13,16-Dienoyl Coenzyme A → Trans,Cis,Cis-2,13,16-Docasatrienoyl Coenzyme A + H2O  (cytosol)

95. Very-Long-Chain Enoyl Coenzyme A Reductase (HMR_2436), EC 1.3.1.93
   Trans,Cis,Cis-2,13,16-Docasatrienoyl Coenzyme A + H+ + NADPH → 13Z,16Z-Docosadienoyl Coenzyme A + NADP+  (cytosol)

96. Long-Chain-Fatty-Acid Coenzyme A Ligase (HMR_0433), EC 6.2.1.3
   13Z,16Z-Docosadienoic Acid + ATP + CoA → 13Z,16Z-Docosadienoyl Coenzyme A + AMP + Diphosphate  (cytosol)

97. Long-Chain-Fatty-Acid Coenzyme A Ligase (HMR_0437), EC 6.2.1.3
   10Z,13Z,16Z-Docosatriynoic Acid + ATP + CoA → 10Z,13Z,16Z-Docosatrienoyl Coenzyme A + AMP + Diphosphate  (cytosol)

98. Very-Long-Chain 3-Oxoacyl Coenzyme A Synthase (HMR_2259), EC 2.3.1.199
   H+ + Heptadecanoyl Coenzyme A + Malonyl Coenzyme A → 3-Oxononadecanoyl Coenzyme A + CO2 + CoA  (cytosol)

99. Very-Long-Chain 3-Oxoacyl Coenzyme A Reductase (HMR_2260), EC 1.1.1.330
   3-Oxononadecanoyl Coenzyme A + H+ + NADPH → 3-Hydroxynonadecanoyl Coenzyme A + NADP+  (cytosol)

100. Very-Long-Chain (3R)-3-Hydroxyacyl Coenzyme A Dehydratase (HMR_2261), EC 4.2.1.134
   3-Hydroxynonadecanoyl Coenzyme A → (2E)-Nonadecenoyl Coenzyme A + H2O  (cytosol)

101. Very-Long-Chain Enoyl Coenzyme A Reductase (HMR_2262), EC 1.3.1.93
   (2E)-Nonadecenoyl Coenzyme A + H+ + NADPH → Nonadecanoyl Coenzyme A + NADP+  (cytosol)

102. Very-Long-Chain 3-Oxoacyl Coenzyme A Synthase (HMR_2342), EC 2.3.1.199
   H+ + Malonyl Coenzyme A + 11Z-Octadecenoyl Coenzyme A → 3-Oxo-13-Cis-Eicosenoyl Coenzyme A + CO2 + CoA  (cytosol)

103. Very-Long-Chain 3-Oxoacyl Coenzyme A Reductase (HMR_2343), EC 1.1.1.330
   3-Oxo-13-Cis-Eicosenoyl Coenzyme A + H+ + NADPH → 3(S)-Hydroxy-13-Cis-Eicosenoyl Coenzyme A + NADP+  (cytosol)

104. Very-Long-Chain (3R)-3-Hydroxyacyl Coenzyme A Dehydratase (HMR_2344), EC 4.2.1.134
   3(S)-Hydroxy-13-Cis-Eicosenoyl Coenzyme A → Trans,Cis-2,13-Eicosadienoyl Coenzyme A + H2O  (cytosol)

105. Very-Long-Chain Enoyl Coenzyme A Reductase (HMR_2345), EC 1.3.1.93
   Trans,Cis-2,13-Eicosadienoyl Coenzyme A + H+ + NADPH → 13Z-Eicosenoyl Coenzyme A + NADP+  (cytosol)

106. Very-Long-Chain 3-Oxoacyl Coenzyme A Synthase (HMR_2347), EC 2.3.1.199
   7Z-Octadecenoyl Coenzyme A + H+ + Malonyl Coenzyme A → 3-Oxo-9-Cis-Eicosenoyl Coenzyme A + CO2 + CoA  (cytosol)

107. Very-Long-Chain 3-Oxoacyl Coenzyme A Reductase (HMR_2348), EC 1.1.1.330
   3-Oxo-9-Cis-Eicosenoyl Coenzyme A + H+ + NADPH → 3(S)-Hydroxy-9-Cis-Eicosenoyl Coenzyme A + NADP+  (cytosol)

108. Very-Long-Chain (3R)-3-Hydroxyacyl Coenzyme A Dehydratase (HMR_2349), EC 4.2.1.134
   3(S)-Hydroxy-9-Cis-Eicosenoyl Coenzyme A → Trans,Cis-2,9-Eicosadienoyl Coenzyme A + H2O  (cytosol)

109. Very-Long-Chain Enoyl Coenzyme A Reductase (HMR_2350), EC 1.3.1.93
   Trans,Cis-2,9-Eicosadienoyl Coenzyme A + H+ + NADPH → 9Z-Eicosenoyl Coenzyme A + NADP+  (cytosol)

110. Very-Long-Chain 3-Oxoacyl Coenzyme A Synthase (HMR_2361), EC 2.3.1.199
   H+ + (6Z,9Z)-Octadecadienoyl Coenzyme A + Malonyl Coenzyme A → 3-Oxo-Eicosadienoyl Coenzyme A + CO2 + CoA  (cytosol)

111. Very-Long-Chain 3-Oxoacyl Coenzyme A Reductase (HMR_2362), EC 1.1.1.330
   3-Oxo-Eicosadienoyl Coenzyme A + H+ + NADPH → 3(S)-Hydroxy-3-Oxo-Eicosadienoyl Coenzyme A + NADP+  (cytosol)

112. Very-Long-Chain (3R)-3-Hydroxyacyl Coenzyme A Dehydratase (HMR_2363), EC 4.2.1.134
   3(S)-Hydroxy-3-Oxo-Eicosadienoyl Coenzyme A → Trans,Cis-2,8,11-Eicosatrienoyl Coenzyme A + H2O  (cytosol)

113. Very-Long-Chain Enoyl Coenzyme A Reductase (HMR_2364), EC 1.3.1.93
   Trans,Cis-2,8,11-Eicosatrienoyl Coenzyme A + H+ + NADPH → 8Z,11Z-Eicosadienoyl Coenzyme A + NADP+  (cytosol)

114. HMR 2391 (HMR_2391), EC 2.3.1.85
   2E,7Z,10Z,13Z,16Z-Docosapentaenoyl Coenzyme A + H+ + NADPH → Adrenoyl Coenzyme A + NADP+  (cytosol)

115. HMR 2393 (HMR_2393), EC 2.3.1.85
   Adrenoyl Coenzyme A + H+ + NADPH + Oxygen → (4Z,7Z,10Z,13Z,16Z)-Docosapentaenoyl Coenzyme A + 2 H2O + NADP+  (cytosol)

116. Very-Long-Chain 3-Oxoacyl Coenzyme A Synthase (HMR_2395), EC 2.3.1.199
   Adrenoyl Coenzyme A + H+ + Malonyl Coenzyme A → 3-Oxo-Tetracosa-9,12,15,18-All-Cis-Tetraenoyl Coenzyme A + CO2 + CoA  (cytosol)

117. HMR 2403 (HMR_2403), EC 2.3.1.85
   H+ + NADPH + Oxygen + (9Z,12Z,15Z,18Z)-Tetracosatetraenoyl Coenzyme A → 2 H2O + NADP+ + Tetracosa-6,9,12,15,18-All-Cis-Pentaenoyl Coenzyme A  (cytosol)

118. HMR 2495 (HMR_2495), EC 2.3.1.199
   Docosa-7,10,13,16,19-All-Cis-Pentaenoyl Coenzyme A + H+ + NADPH + Oxygen → Cervonyl Coenzyme A + 2 H2O + NADP+  (cytosol)

119. Very-Long-Chain 3-Oxoacyl Coenzyme A Synthase (HMR_2530), EC 2.3.1.199
   H+ + Alpha-Linolenoyl Coenzyme A + Malonyl Coenzyme A → 3-Oxoeicosa-Cis,Cis,Cis-11,14,17-Trienoyl Coenzyme A + CO2 + CoA  (cytosol)

120. Very-Long-Chain 3-Oxoacyl Coenzyme A Reductase (HMR_2533), EC 1.1.1.330
   3-Oxoeicosa-Cis,Cis,Cis-11,14,17-Trienoyl Coenzyme A + H+ + NADPH → (3S)-Hydroxy-Eicosa-Cis,Cis,Cis-11,14,17-Trienoyl Coenzyme A + NADP+  (cytosol)

121. Very-Long-Chain (3R)-3-Hydroxyacyl Coenzyme A Dehydratase (HMR_2535), EC 4.2.1.134
   (3S)-Hydroxy-Eicosa-Cis,Cis,Cis-11,14,17-Trienoyl Coenzyme A → Trans,Cis,Cis,Cis-2,11,14,17-Eicosatetraenoyl Coenzyme A + H2O  (cytosol)

122. Very-Long-Chain Enoyl Coenzyme A Reductase (HMR_2537), EC 1.3.1.93
   Trans,Cis,Cis,Cis-2,11,14,17-Eicosatetraenoyl Coenzyme A + H+ + NADPH → 11Z,14Z,17Z-Eicosatrienoyl Coenzyme A + NADP+  (cytosol)

123. HMR 2560 (HMR_2560), EC 1.14.19.1
   15R-Hydroxy-5Z,8Z,11Z,13E,17Z-Eicosapentaenoic Acid + H2O ⇌ 15(S)-Hydroperoxy-Epe + 2 H+  (cytosol)

124. HMR 2558 (HMR_2558), EC 1.3.1.93
   15(S)-Hydroperoxy-Epe + 2 H+ → 15S-Hydroperoxyeicosatetraenoate  (cytosol)

125. Prostaglandin-Endoperoxide Synthase (HMR_2581), EC 1.14.99.1
   H+ + NADPH + 2 Oxygen + Timnodonic Acid C20:5, N-3 → Prostaglandin H3 + H2O + NADP+  (cytosol)

126. Long-Chain-Fatty-Acid Coenzyme A Ligase (HMR_2973), EC 6.2.1.3
   ATP + CoA + Docosanoic Acid → AMP + Docosanoyl Coenzyme A + Diphosphate  (cytosol)

127. Long-Chain-Fatty-Acid Coenzyme A Ligase (HMR_2977), EC 6.2.1.3
   ATP + CoA + Lignocerate → AMP + Diphosphate + Tetracosanoyl Coenzyme A  (cytosol)

128. 2, 4-Dienoyl Coenzyme A Reductase (NADPH) (HMR_3446), EC 1.3.1.34
   2-Trans-Cis,Cis,Cis,Cis-4,8,11,14-Eicosapentaenoyl Coenzyme A + H+ + NADPH → Trans-3-Cis-8,11,14-Eicosatetraenoyl Coenzyme A + NADP+  (cytosol)

129. Dodecenoyl Coenzyme A Isomerase (HMR_3447), EC 5.3.3.8, 5.3.3.-
   Trans-3-Cis-8,11,14-Eicosatetraenoyl Coenzyme A → Trans-2-Cis,Cis,Cis-8,11,14-Eicosatetraenoyl Coenzyme A  (cytosol)

130. Enoyl Coenzyme A Hydratase (HMR_3449), EC 4.2.1.17
   Trans-2-Cis,Cis,Cis-8,11,14-Eicosatetraenoyl Coenzyme A + H2O → 3(S)-Hydroxy-Dihomo-Gama-Linolenoyl Coenzyme A  (cytosol)

131. HMR 2376 (HMR_2376), EC 2.3.1.85
   3(S)-Hydroxy-Dihomo-Gama-Linolenoyl Coenzyme A → Trans-2-Cis,Cis,Cis-8,11,14-Eicosatetraenoyl Coenzyme A + H2O  (cytosol)

132. 3-Hydroxyacyl Coenzyme A Dehydrogenase (HMR_3450), EC 1.1.1.35, 1.1.1.211
   3(S)-Hydroxy-Dihomo-Gama-Linolenoyl Coenzyme A + NAD+ → 3-Oxo-Dihomo-Gama-Linolenoyl Coenzyme A + H+ + NADH  (cytosol)

133. HMR 2374 (HMR_2374), EC 2.3.1.85
   3-Oxo-Dihomo-Gama-Linolenoyl Coenzyme A + H+ + NADPH → 3(S)-Hydroxy-Dihomo-Gama-Linolenoyl Coenzyme A + NADP+  (cytosol)

134. Acetyl Coenzyme A C-Acyltransferase (HMR_3451), EC 2.3.1.16, 1.1.1.211
   3-Oxo-Dihomo-Gama-Linolenoyl Coenzyme A + CoA → Acetyl Coenzyme A + Gamma-Linolenoyl Coenzyme A  (cytosol)

135. Acetyl Coenzyme A C-Acyltransferase (HMR_3455), EC 2.3.1.16, 1.1.1.211
   4Z,7Z,10Z-Hexadecatrienoyl Coenzyme A + Acetyl Coenzyme A ⇌ 3-Oxo-6Z,9Z,12Z-Octadecatrienoyl Coenzyme A + CoA  (cytosol)

136. 3-Hydroxyacyl Coenzyme A Dehydrogenase (HMR_3454), EC 1.1.1.35, 1.1.1.211
   3(S)-Hydroxy-6Z,9Z,12Z-Octadecatrienoyl Coenzyme A + NAD+ ⇌ 3-Oxo-6Z,9Z,12Z-Octadecatrienoyl Coenzyme A + H+ + NADH  (cytosol)

137. Medium-Chain Acyl Coenzyme A Dehydrogenase (HMR_3452), EC 1.3.8.7, 1.3.8.8, 1.3.8.9, 1.3.99.-
   FAD + Gamma-Linolenoyl Coenzyme A → 2E,6Z,9Z,12Z-Octadecatetraenoyl Coenzyme A + FADH2  (cytosol)

138. Enoyl Coenzyme A Hydratase (HMR_3453), EC 4.2.1.17
   2E,6Z,9Z,12Z-Octadecatetraenoyl Coenzyme A + H2O → 3(S)-Hydroxy-6Z,9Z,12Z-Octadecatrienoyl Coenzyme A  (cytosol)

139. Medium-Chain Acyl Coenzyme A Dehydrogenase (HMR_3448), EC 1.3.8.7, 1.3.8.8, 1.3.8.9, 1.3.99.-
   Dihomo-Gamma-Linolenyl Coenzyme A + FAD → Trans-2-Cis,Cis,Cis-8,11,14-Eicosatetraenoyl Coenzyme A + FADH2  (cytosol)

140. Medium-Chain Acyl Coenzyme A Dehydrogenase (HMR_3456), EC 1.3.8.7, 1.3.8.8, 1.3.8.9, 1.3.99.-
   4Z,7Z,10Z-Hexadecatrienoyl Coenzyme A + Oxygen → 2E,4Z,7Z,10Z-Hexadecatetraenoyl Coenzyme A + Hydrogen Peroxide  (cytosol)

141. 2, 4-Dienoyl Coenzyme A Reductase (NADPH) (HMR_3457), EC 1.3.1.34
   2E,4Z,7Z,10Z-Hexadecatetraenoyl Coenzyme A + H+ + NADPH ⇌ 3Z,7Z,10Z-Hexadecatrienoyl Coenzyme A + NADP+  (cytosol)

142. RE3241 (RE3241C), EC 2.3.1.16
   H+ + Palmitoleyl Coenzyme A + Malonyl Coenzyme A → 3-Oxo-Cis-9-Octadecenoyl Coenzyme A + CO2 + CoA  (cytosol)

143. RE3242 (RE3242C), EC 2.3.1.16
   3-Oxo-Cis-9-Octadecenoyl Coenzyme A + H+ + NADPH ⇌ 3(S)-Hydroxy-Cis-9-Octadecenoyl Coenzyme A + NADP+  (cytosol)

144. RE3243 (RE3243C), EC 4.2.1.17
   3(S)-Hydroxy-Cis-9-Octadecenoyl Coenzyme A ⇌ Trans,Cis-2,9-Octadecadienoyl Coenzyme A + H2O  (cytosol)